Path2Models BMID000000141924: Toluene degradation
Organism: Salmonella paratyphi C (strain RKS4594)
3 reactions and 2 genes.
The model assigns no subsystems; reactions are grouped by the KEGG pathway of their KEGG reaction, so a group may be only a fragment of its pathway. Arrows are two-way because the pipeline did not curate directions.

- H2O + 3-Chloro-2-methyldienelactone <=> H(+) + 3-chloro-2-methyl-maleylacetate in the intracellular. dienelactone hydrolase (EC 3.1.1.45), encoded by SPC_4075.
- H2O + 2-chloro-5-methyl-dienelactone <=> H(+) + 2-chloro-5-methyl-maleylacetate in the intracellular. dienelactone hydrolase (EC 3.1.1.-, 3.1.1.45), encoded by SPC_4075.
- H2O + 3-phenylphenol + NADP(+) <=> H(+) + dioxygen + NADPH + toluene in the intracellular. Toluene,NADPH:oxogen oxidoreductase (3-hydroxylating) (EC 1.14.13.-), encoded by SPC_0746.